AGORA2 Mycoplasma hyopneumoniae 232: Propanoate metabolism
Organism: Mycoplasma hyopneumoniae 232
4 reactions and 7 genes.
Reactions are grouped by the subsystem they have in other AGORA2 strains.

reaction | equation | compartment | EC | gene rule | PMID
2-Hydroxybutyrate:NAD+ Oxidoreductase | 2-Hydroxybutyrate + NAD+ <-> 2-Oxobutanoate + H+ + NADH | cytoplasm | 1.1.1.27 | MHP_RS02410 or MHP_RS01235 or WP_044284824.1 | -
3-Oxopropanoate:NADP+ oxidoreductase (decarboxylating, CoA-acetylating) | CoA + 3-oxopropanoate + NADP+ <-> H+ + Malonyl-CoA + NADPH | cytoplasm | - | - | -
Phosphate acetyltransferase | phosphate + Propanoyl-CoA -> CoA + Propanoyl phosphate | cytoplasm | 2.3.1.8 | WP_011206340.1 or MHP_RS02600 | -
Propionate kinase | ADP + Propanoyl phosphate <-> ATP + Propionate | cytoplasm | 2.7.2.1 | MHP_RS02595 or WP_011206339.1 | -

Genes: MHP_RS02410, MHP_RS01235, WP_044284824.1, MHP_RS02595, WP_011206339.1, WP_011206340.1, MHP_RS02600